# Microbial metabolism in diverse environments - Klebsiella pneumoniae subsp. pneumoniae KPNIH29 (part 2 of 3)
KEGG pathway kpv01120
Organism: Klebsiella pneumoniae subsp. pneumoniae KPNIH29 (Prokaryotes > Bacteria > Enterobacteria > Klebsiella)
Derived from the reference map by orthology, which does not show that the pathway is active here.
Only part of this genome's gene assignments is listed here.

Xylene degradation, xylene => methylbenzoate (module M00537, partly present)
8) 3-Methylbenzyl alcohol <=> 3-Methylbenzaldehyde. 3-Methylbenzyl alcohol + NAD+ <=> 3-Methylbenzaldehyde + NADH + H+ (R05347, EC 1.1.1.90). Catalysed by aryl-alcohol dehydrogenase: KPNIH29_14645.
9) 3-Methylbenzaldehyde <=> m-Methylbenzoate. 3-Methylbenzaldehyde + NADP+ + H2O <=> m-Methylbenzoate + NADPH + H+ (R05664, EC 1.2.1.28). Catalysed by benzaldehyde dehydrogenase (NAD): KPNIH29_14500.

Methylcitrate cycle (module M00982, partly present)
1) Oxaloacetate + Propanoyl-CoA <=> 2-Methylcitrate. Reaction R00931.
2) 2-Methylcitrate <=> 2-Methyl-trans-aconitate. Reaction R11263.
3) 2-Methyl-trans-aconitate <=> (Z)-But-2-ene-1,2,3-tricarboxylate. Reaction R11264.
4) (Z)-But-2-ene-1,2,3-tricarboxylate <=> (2S,3R)-3-Hydroxybutane-1,2,3-tricarboxylate. (2S,3R)-3-Hydroxybutane-1,2,3-tricarboxylate <=> (Z)-But-2-ene-1,2,3-tricarboxylate + H2O (R04425, EC 4.2.1.99). Catalysed by aconitate hydratase 2 / 2-methylisocitrate dehydratase: KPNIH29_04465; aconitate hydratase A / 2-methylisocitrate dehydratase: KPNIH29_11095.
5) (2S,3R)-3-Hydroxybutane-1,2,3-tricarboxylate <=> Succinate. (2S,3R)-3-Hydroxybutane-1,2,3-tricarboxylate <=> Pyruvate + Succinate (R00409, EC 4.1.3.30). Catalysed by isocitrate/methylisocitrate lyase: KPNIH29_01265.
6) Succinate <=> Fumarate. Reaction R02164 (sdhA, sdhB, sdhC, sdhD, KPNIH29_02150, KPNIH29_02145, KPNIH29_02140, KPNIH29_02135), as in step 6 of module M00173.
7) Fumarate <=> (S)-Malate. Reaction R01082 (KPNIH29_15575, KPNIH29_12020, KPNIH29_12440, fumC), as in step 5 of module M00173.
8) (S)-Malate <=> Oxaloacetate. Reaction R00342 (KPNIH29_23725), as in step 2 of module M00168. Alternatively: (S)-Malate + Quinone <=> Oxaloacetate + Hydroquinone (R00361, EC 1.1.5.4). Catalysed by malate dehydrogenase (quinone): KPNIH29_12485, KPNIH29_18430.

Ectoine biosynthesis, aspartate => ectoine (module M00033, partly present)
1) L-Aspartate <=> 4-Phospho-L-aspartate. ATP + L-Aspartate <=> ADP + 4-Phospho-L-aspartate (R00480, EC 2.7.2.4). Catalysed by aspartate kinase: KPNIH29_01310; bifunctional aspartokinase / homoserine dehydrogenase 1: thrA (KPNIH29_03860); bifunctional aspartokinase / homoserine dehydrogenase 2: metL (KPNIH29_00420).
2) 4-Phospho-L-aspartate <=> L-Aspartate 4-semialdehyde. L-Aspartate 4-semialdehyde + Orthophosphate + NADP+ <=> 4-Phospho-L-aspartate + NADPH + H+ (R02291, EC 1.2.1.11). Catalysed by aspartate-semialdehyde dehydrogenase: KPNIH29_13695, KPNIH29_24520.
3) L-Aspartate 4-semialdehyde <=> L-2,4-Diaminobutanoate. L-Glutamate + L-Aspartate 4-semialdehyde <=> 2-Oxoglutarate + L-2,4-Diaminobutanoate (R06977, EC 2.6.1.76). Catalysed by diaminobutyrate-2-oxoglutarate transaminase: KPNIH29_13850.
4) L-2,4-Diaminobutanoate <=> N(gamma)-Acetyldiaminobutyrate. Reaction R06978.
5) N(gamma)-Acetyldiaminobutyrate <=> Ectoine. Reaction R06979.

Toluene degradation, toluene => benzoate (module M00538, partly present)
1) Toluene <=> Benzyl alcohol. Reaction R02550.
2) Benzyl alcohol <=> Benzaldehyde. Benzyl alcohol + NAD+ <=> Benzaldehyde + NADH + H+ (R01763, EC 1.1.1.90). Catalysed by aryl-alcohol dehydrogenase: KPNIH29_14645.
3) Benzaldehyde <=> Benzoate. Benzaldehyde + NAD+ + H2O <=> Benzoate + NADH + H+ (R01419, EC 1.2.1.28). Catalysed by benzaldehyde dehydrogenase (NAD): KPNIH29_14500.

Further reactions
- Acetyl-CoA <=> Malonyl-CoA. ATP + Acetyl-CoA + HCO3- <=> ADP + Orthophosphate + Malonyl-CoA (R00742, EC 6.4.1.2). Catalysed by acetyl-CoA carboxylase, biotin carboxylase subunit: KPNIH29_23835; acetyl-CoA carboxylase carboxyl transferase subunit alpha: KPNIH29_04860; acetyl-CoA carboxylase carboxyl transferase subunit beta: KPNIH29_18845; acetyl-CoA/propionyl-CoA/long-chain acyl-CoA carboxylase, biotin carboxylase, biotin carboxyl carrier protein: KPNIH29_27195.
- 3-Hydroxypropionyl-CoA <=> Propenoyl-CoA. 3-Hydroxypropionyl-CoA <=> Propenoyl-CoA + H2O (R03045, EC 4.2.1.17). Catalysed by enoyl-CoA hydratase: KPNIH29_11800; 3-hydroxyacyl-CoA dehydrogenase / enoyl-CoA hydratase / 3-hydroxybutyryl-CoA epimerase: fadJ; 3-hydroxyacyl-CoA dehydrogenase / enoyl-CoA hydratase / 3-hydroxybutyryl-CoA epimerase / enoyl-CoA isomerase: fadB.
- Propanoyl-CoA <=> (S)-Methylmalonyl-CoA. ATP + Propanoyl-CoA + HCO3- <=> ADP + Orthophosphate + (S)-Methylmalonyl-CoA (R01859, EC 6.4.1.3). Catalysed by acetyl-CoA/propionyl-CoA/long-chain acyl-CoA carboxylase, biotin carboxylase, biotin carboxyl carrier protein: KPNIH29_27195.
- 2-Hydroxymuconate <=> gamma-Oxalocrotonate (R03966, EC 5.3.2.6). Catalysed by 4-oxalocrotonate tautomerase: KPNIH29_14365.
- 2-Hydroxy-5-methyl-cis,cis-muconate <=> 2-Oxo-5-methyl-cis-muconate (R05389, EC 5.3.2.6). Catalysed by 4-oxalocrotonate tautomerase: KPNIH29_14365.
- Oxaloacetate + Acetyl-CoA <=> Citrate. Citrate + CoA <=> Acetyl-CoA + H2O + Oxaloacetate (R00351, EC 2.3.3.1). Catalysed by citrate synthase: gltA (KPNIH29_06690), gltA (KPNIH29_08010).
- Isocitrate <=> Oxalosuccinate. Isocitrate + NADP+ <=> Oxalosuccinate + NADPH + H+ (R01899, EC 1.1.1.42). Catalysed by isocitrate dehydrogenase: KPNIH29_10120.
- Oxalosuccinate <=> 2-Oxoglutarate. Oxalosuccinate <=> 2-Oxoglutarate + CO2 (R00268, EC 1.1.1.42). Catalysed by isocitrate dehydrogenase: KPNIH29_10120.
- 2-Oxoglutarate <=> L-Glutamate. L-Glutamate + NADP+ + H2O <=> 2-Oxoglutarate + Ammonia + NADPH + H+ (R00248, EC 1.4.1.13, 1.4.1.3, 1.4.1.4). Catalysed by glutamate dehydrogenase (NAD(P)+): KPNIH29_11890; glutamate dehydrogenase (NADP+): KPNIH29_10755; glutamate synthase (NADPH) large chain: gltB (KPNIH29_23670); glutamate synthase (NADPH) small chain: KPNIH29_23675.
- L-Lysine <=> D-Lysine (R00460, EC 5.1.1.10). Catalysed by amino-acid racemase: KPNIH29_21705.
- Delta1-Piperideine-2-carboxylate <=> L-Pipecolate. L-Pipecolate + NADP+ <=> Delta1-Piperideine-2-carboxylate + NADPH + H+ (R02203, EC 1.5.1.21). Catalysed by delta1-piperideine-2-carboxylate reductase: KPNIH29_03485.
- 2-Oxoadipate <=> (R)-2-Hydroxyglutarate. 2-Oxoadipate + Oxygen <=> (R)-2-Hydroxyglutarate + CO2 (R13011, EC 1.13.11.93). Catalysed by 2-oxoadipate dioxygenase/decarboxylase: KPNIH29_14655.
- (R)-2-Hydroxyglutarate <=> 2-Oxoglutarate (R13036, EC 1.1.-.-). Catalysed by (R)-2-hydroxyglutarate dehydrogenase: KPNIH29_15730.
- Glycine <=> L-Serine. 5,10-Methylenetetrahydrofolate + Glycine + H2O <=> Tetrahydrofolate + L-Serine (R00945, EC 2.1.2.1). Catalysed by glycine hydroxymethyltransferase: KPNIH29_19750.
- Hydroxypyruvate <=> D-Glycerate. D-Glycerate + NAD+ <=> Hydroxypyruvate + NADH + H+ (R01388, EC 1.1.1.81). Catalysed by glyoxylate/hydroxypyruvate/2-ketogluconate reductase: KPNIH29_25130; glyoxylate/hydroxypyruvate reductase: ghrA (KPNIH29_09655), KPNIH29_20330.
- D-Glycerate <=> 2-Phospho-D-glycerate. D-Glycerate + ATP <=> 2-Phospho-D-glycerate + ADP (R08572, EC 2.7.1.165). Catalysed by glycerate 2-kinase: KPNIH29_13230, KPNIH29_21120, KPNIH29_23205.
- 2-Phospho-D-glycerate <=> Phosphoenolpyruvate. 2-Phospho-D-glycerate <=> Phosphoenolpyruvate + H2O (R00658, EC 4.2.1.11). Catalysed by enolase 1/2/3: eno (KPNIH29_21090).
- Acetate <=> Acetyl-CoA. ATP + Acetate + CoA <=> AMP + Diphosphate + Acetyl-CoA (R00235, EC 6.2.1.1). Catalysed by acetyl-CoA synthetase: KPNIH29_01715.
- CO2 <=> Formate. CO2 + Hydrogen <=> Formate (R12754, EC 1.17.98.5). Catalysed by formate dehydrogenase (hydrogenase) / hydrogen-dependent carbon dioxide reductase: KPNIH29_01735, KPNIH29_01740, KPNIH29_15360.
- 10-Formyltetrahydrofolate <=> 5,10-Methenyltetrahydrofolate. 5,10-Methenyltetrahydrofolate + H2O <=> 10-Formyltetrahydrofolate + H+ (R01655, EC 3.5.4.9). Catalysed by methylenetetrahydrofolate dehydrogenase (NADP+) / methenyltetrahydrofolate cyclohydrolase: KPNIH29_06365.
- 5,10-Methenyltetrahydrofolate <=> 5,10-Methylenetetrahydrofolate. 5,10-Methylenetetrahydrofolate + NADP+ <=> 5,10-Methenyltetrahydrofolate + NADPH (R01220, EC 1.5.1.5). Catalysed by methylenetetrahydrofolate dehydrogenase (NADP+) / methenyltetrahydrofolate cyclohydrolase: KPNIH29_06365.
- 5,10-Methylenetetrahydrofolate <=> 5-Methyltetrahydrofolate. 5-Methyltetrahydrofolate + NAD+ <=> 5,10-Methylenetetrahydrofolate + NADH + H+ (R07168, EC 1.5.1.54). Catalysed by methylenetetrahydrofolate reductase (NADH): metF (KPNIH29_00445).
- (2R)-3-Sulfolactate <=> 3-Sulfopyruvate. (2R)-3-Sulfolactate + NAD+ <=> 3-Sulfopyruvate + NADH + H+ (R07136, EC 1.1.1.37). Catalysed by malate dehydrogenase: KPNIH29_23725.
- D-Galactonate <=> 2-Dehydro-3-deoxy-D-galactonate. D-Galactonate <=> 2-Dehydro-3-deoxy-D-galactonate + H2O (R03033, EC 4.2.1.6). Catalysed by galactonate dehydratase: KPNIH29_26145.
- 3-Oxopropanoate <=> Acetyl-CoA. 3-Oxopropanoate + CoA + NAD+ <=> Acetyl-CoA + CO2 + NADH + H+ (R00705, EC 1.2.1.18, 1.2.1.27). Catalysed by malonate-semialdehyde dehydrogenase (acetylating) / methylmalonate-semialdehyde dehydrogenase: KPNIH29_02775.
- 3-Oxopropanoate <=> Acetyl-CoA. 3-Oxopropanoate + CoA + NADP+ <=> Acetyl-CoA + CO2 + NADPH + H+ (R00706, EC 1.2.1.18). Catalysed by malonate-semialdehyde dehydrogenase (acetylating) / methylmalonate-semialdehyde dehydrogenase: KPNIH29_02775.
- D-Fructose 6-phosphate <=> D-Fructose 1,6-bisphosphate. ATP + D-Fructose 6-phosphate <=> ADP + D-Fructose 1,6-bisphosphate (R00756, EC 2.7.1.11). Catalysed by 6-phosphofructokinase 1: KPNIH29_00360; 6-phosphofructokinase 2: KPNIH29_15860.
- 6-Phospho-D-gluconate <=> 2-Dehydro-3-deoxy-6-phospho-D-gluconate. 6-Phospho-D-gluconate <=> 2-Dehydro-3-deoxy-6-phospho-D-gluconate + H2O (R02036, EC 4.2.1.12). Catalysed by phosphogluconate dehydratase: KPNIH29_16830.
- Oxaloacetate <=> Phosphoenolpyruvate. ATP + Oxaloacetate <=> ADP + Phosphoenolpyruvate + CO2 (R00341, EC 4.1.1.49). Catalysed by phosphoenolpyruvate carboxykinase (ATP): KPNIH29_16375, KPNIH29_24385.
- (S)-Malate <=> Pyruvate + CO2. (S)-Malate + NADP+ <=> Pyruvate + CO2 + NADPH + H+ (R00216, EC 1.1.1.40). Catalysed by malate dehydrogenase (oxaloacetate-decarboxylating)(NADP+): KPNIH29_19350.
- 3-(Methylthio)propanoate <=> 3-(Methylthio)propanoyl-CoA. ATP + 3-(Methylthio)propanoate + CoA <=> AMP + Diphosphate + 3-(Methylthio)propanoyl-CoA (R10820, EC 6.2.1.44). Catalysed by 3-(methylthio)propionyl---CoA ligase: KPNIH29_10035.
- Nitrate <=> Nitrite. Nitrate + Hydroquinone <=> Nitrite + Quinone + H2O (R09497, EC 1.7.5.1). Catalysed by nitrate reductase / nitrite oxidoreductase, alpha subunit: narZ; nitrate reductase / nitrite oxidoreductase, beta subunit: narH; nitrate reductase gamma subunit: narI.
- Acetylene <=> Ethylene. Acetylene + Reduced ferredoxin + 2 H+ + ATP + H2O <=> Ethylene + Oxidized ferredoxin + ADP + Orthophosphate (R05496, EC 1.18.6.1). Catalysed by nitrogenase molybdenum-iron protein alpha chain: KPNIH29_17530; nitrogenase iron protein NifH: nifH (KPNIH29_17525); nitrogenase molybdenum-iron protein beta chain: KPNIH29_17535.
- Ethylene glycol <=> Glycolaldehyde. Ethylene glycol + NAD+ <=> Glycolaldehyde + NADH + H+ (R01781, EC 1.1.1.77). Catalysed by lactaldehyde reductase: KPNIH29_21240.
- Glycolaldehyde <=> Glycolate. Glycolaldehyde + NAD+ + H2O <=> Glycolate + NADH + H+ (R01333, EC 1.2.1.21). Catalysed by lactaldehyde dehydrogenase / glycolaldehyde dehydrogenase: KPNIH29_11945.
- Glycolate <=> Glyoxylate. Glycolate + NADP+ <=> Glyoxylate + NADPH + H+ (R00465, EC 1.1.1.79). Catalysed by glyoxylate/hydroxypyruvate/2-ketogluconate reductase: KPNIH29_25130; glyoxylate/hydroxypyruvate reductase: ghrA, KPNIH29_20330.
- Succinate + 2-Hydroxy-2,4-pentadienoate <=> 2-Hydroxy-6-oxonona-2,4-diene-1,9-dioate. 2-Hydroxy-2,4-pentadienoate + Succinate <=> 2-Hydroxy-6-oxonona-2,4-diene-1,9-dioate + H2O (R02603, EC 3.7.1.14). Catalysed by 2-hydroxy-6-oxonona-2,4-dienedioate hydrolase: KPNIH29_15515.
- (S)-Malate <=> Glyoxylate. (S)-Malate + CoA <=> Acetyl-CoA + H2O + Glyoxylate (R00472, EC 2.3.3.9). Catalysed by malate synthase: KPNIH29_01260.
- Pyruvate <=> Phosphoenolpyruvate. ATP + Pyruvate <=> ADP + Phosphoenolpyruvate (R00200, EC 2.7.1.40). Catalysed by pyruvate kinase: KPNIH29_15590, KPNIH29_16850.
- Phosphonoacetaldehyde <=> Acetaldehyde. Phosphonoacetaldehyde + H2O <=> Acetaldehyde + Orthophosphate (R00747, EC 3.11.1.1). Catalysed by phosphonoacetaldehyde hydrolase: KPNIH29_25985.
- Pyruvate <=> Acetyl-CoA. Pyruvate + CoA + NAD+ <=> Acetyl-CoA + CO2 + NADH + H+ (R00209, EC 1.2.1.104). Catalysed by pyruvate dehydrogenase E1 component: aceE (KPNIH29_04430); dihydrolipoyl dehydrogenase: KPNIH29_04440; pyruvate dehydrogenase E2 component (dihydrolipoyllysine-residue acetyltransferase): aceF (KPNIH29_04435).
- Pyruvate <=> Acetyl-CoA. Acetyl-CoA + Formate <=> CoA + Pyruvate (R00212, EC 2.3.1.54). Catalysed by formate C-acetyltransferase: KPNIH29_09075, KPNIH29_16415.
- Pyruvate + Succinate semialdehyde <=> 2,4-Dihydroxyhept-2-enedioate. Succinate semialdehyde + Pyruvate <=> 2,4-Dihydroxyhept-2-enedioate (R01647, EC 4.1.2.52). Catalysed by 4-hydroxy-2-oxoheptanedioate aldolase: KPNIH29_03430.
- Succinate semialdehyde <=> Succinate. Succinate semialdehyde + NAD+ + H2O <=> Succinate + NADH + H+ (R00713, EC 1.2.1.16, 1.2.1.24). Catalysed by succinate-semialdehyde dehydrogenase / glutarate-semialdehyde dehydrogenase: KPNIH29_03375, gabD; succinate-semialdehyde dehydrogenase: KPNIH29_12930.
- Succinate semialdehyde <=> Succinate. Succinate semialdehyde + NADP+ + H2O <=> Succinate + NADPH + H+ (R00714, EC 1.2.1.16, 1.2.1.79). Catalysed by succinate-semialdehyde dehydrogenase / glutarate-semialdehyde dehydrogenase: KPNIH29_03375, gabD; succinate-semialdehyde dehydrogenase: KPNIH29_12930.
- (S)-3-Hydroxybutanoyl-CoA <=> Acetoacetyl-CoA. (S)-3-Hydroxybutanoyl-CoA + NADP+ <=> Acetoacetyl-CoA + NADPH + H+ (R01976, EC 1.1.1.157). Catalysed by 3-hydroxybutyryl-CoA dehydrogenase: KPNIH29_11810, KPNIH29_15195.
- 4-Methylcatechol <=> 3-Methyl-cis,cis-hexadienedioate. 4-Methylcatechol + Oxygen <=> 3-Methyl-cis,cis-hexadienedioate (R05299, EC 1.13.11.1). Catalysed by catechol 1,2-dioxygenase: KPNIH29_14260.
- 3-Methyl-cis,cis-hexadienedioate <=> 3-Methylmuconolactone (R09229, EC 5.5.1.1). Catalysed by muconate cycloisomerase: KPNIH29_14270.
- L-Glutamate <=> L-Glutamine. 2 L-Glutamate + NADP+ <=> L-Glutamine + 2-Oxoglutarate + NADPH + H+ (R00114, EC 1.4.1.13). Catalysed by glutamate synthase (NADPH) large chain: gltB; glutamate synthase (NADPH) small chain: KPNIH29_23675.
- L-Glutamate <=> 2-Oxoglutarate. L-Glutamate + NAD+ + H2O <=> 2-Oxoglutarate + Ammonia + NADH + H+ (R00243, EC 1.4.1.3). Catalysed by glutamate dehydrogenase (NAD(P)+): KPNIH29_11890.
- 2-Oxoglutarate <=> Succinyl-CoA. 2-Oxoglutarate + CoA + NAD+ <=> Succinyl-CoA + CO2 + NADH + H+ (R08549, EC 1.2.1.105). Catalysed by 2-oxoglutarate dehydrogenase E1 component: KPNIH29_08035; dihydrolipoyl dehydrogenase: KPNIH29_04440; 2-oxoglutarate dehydrogenase E2 component (dihydrolipoamide succinyltransferase): KPNIH29_08040.
- 4-Aminobutanoate <=> Succinate semialdehyde. 4-Aminobutanoate + 2-Oxoglutarate <=> Succinate semialdehyde + L-Glutamate (R01648, EC 2.6.1.19). Catalysed by 4-aminobutyrate aminotransferase: KPNIH29_24660; 4-aminobutyrate aminotransferase / (S)-3-amino-2-methylpropionate transaminase / 5-aminovalerate transaminase: KPNIH29_05150.
- L-Glutamate <=> L-Glutamyl-tRNA(Glu). tRNA(Glu) + L-Glutamate + ATP <=> L-Glutamyl-tRNA(Glu) + Diphosphate + AMP (R05578, EC 6.1.1.17). Catalysed by glutamyl-tRNA synthetase: gltX (KPNIH29_19095).
- L-Glutamyl-tRNA(Glu) <=> (S)-4-Amino-5-oxopentanoate. L-Glutamyl-tRNA(Glu) + NADPH + H+ <=> (S)-4-Amino-5-oxopentanoate + tRNA(Glu) + NADP+ (R04109, EC 1.2.1.70). Catalysed by glutamyl-tRNA reductase: hemA (KPNIH29_16150).
- (S)-4-Amino-5-oxopentanoate <=> 5-Aminolevulinate. 5-Aminolevulinate <=> (S)-4-Amino-5-oxopentanoate (R02272, EC 5.4.3.8). Catalysed by glutamate-1-semialdehyde 2,1-aminomutase: KPNIH29_04715.
- 5-Aminolevulinate <=> Porphobilinogen. 2 5-Aminolevulinate <=> Porphobilinogen + 2 H2O (R00036, EC 4.2.1.24). Catalysed by porphobilinogen synthase: KPNIH29_05490.
- Porphobilinogen <=> Hydroxymethylbilane. 4 Porphobilinogen + H2O <=> Hydroxymethylbilane + 4 Ammonia (R00084, EC 2.5.1.61). Catalysed by hydroxymethylbilane synthase: hemC (KPNIH29_00780).
- Hydroxymethylbilane <=> Uroporphyrinogen III. Hydroxymethylbilane <=> Uroporphyrinogen III + H2O (R03165, EC 4.2.1.75). Catalysed by uroporphyrinogen-III synthase: hemD (KPNIH29_00775).
- Uroporphyrinogen III <=> Precorrin 2. 2 S-Adenosyl-L-methionine + Uroporphyrinogen III <=> 2 S-Adenosyl-L-homocysteine + Precorrin 2 (R03194, EC 2.1.1.107). Catalysed by uroporphyrin-III C-methyltransferase / precorrin-2 dehydrogenase / sirohydrochlorin ferrochelatase: KPNIH29_21040, cysG (KPNIH29_24290); uroporphyrin-III C-methyltransferase: KPNIH29_00770.
- Precorrin 2 <=> Sirohydrochlorin. Precorrin 2 + NAD+ <=> Sirohydrochlorin + NADH + H+ (R03947, EC 1.3.1.76). Catalysed by uroporphyrin-III C-methyltransferase / precorrin-2 dehydrogenase / sirohydrochlorin ferrochelatase: KPNIH29_21040, cysG.
- Isocitrate <=> Glyoxylate. Isocitrate <=> Succinate + Glyoxylate (R00479, EC 4.1.3.1). Catalysed by isocitrate/methylisocitrate lyase: KPNIH29_01265.
- 3-Phospho-D-glycerate <=> 3-Phosphonooxypyruvate. 3-Phospho-D-glycerate + NAD+ <=> 3-Phosphonooxypyruvate + NADH + H+ (R01513, EC 1.1.1.95). Catalysed by D-3-phosphoglycerate dehydrogenase / 2-oxoglutarate reductase: KPNIH29_07530, KPNIH29_22215.
- Glycerone phosphate <=> Methylglyoxal. Glycerone phosphate <=> Methylglyoxal + Orthophosphate (R01016, EC 4.2.3.3). Catalysed by methylglyoxal synthase: mgsA (KPNIH29_09365).
- D-Ribose 5-phosphate <=> 5-Phospho-alpha-D-ribose 1-diphosphate. ATP + D-Ribose 5-phosphate <=> AMP + 5-Phospho-alpha-D-ribose 1-diphosphate (R01049, EC 2.7.6.1). Catalysed by ribose-phosphate pyrophosphokinase: KPNIH29_16165.
- L-Serine <=> O-Acetyl-L-serine. L-Serine + Acetyl-CoA <=> O-Acetyl-L-serine + CoA (R00586, EC 2.3.1.30). Catalysed by serine O-acetyltransferase: cysE (KPNIH29_25305).
- Hydrogen sulfide + O-Acetyl-L-serine <=> Acetate + L-Cysteine. O-Acetyl-L-serine + Hydrogen sulfide <=> L-Cysteine + Acetate (R00897, EC 2.5.1.47). Catalysed by cysteine synthase: KPNIH29_19155.
- L-Serine <=> 5,10-Methylenetetrahydromethanopterin. L-Serine + 5,6,7,8-Tetrahydromethanopterin <=> 5,10-Methylenetetrahydromethanopterin + Glycine + H2O (R09099, EC 2.1.2.1). Catalysed by glycine hydroxymethyltransferase: KPNIH29_19750.
- 2-Phospho-D-glycerate <=> 3-Phospho-D-glycerate (R01518, EC 5.4.2.11, 5.4.2.12). Catalysed by 2,3-bisphosphoglycerate-dependent phosphoglycerate mutase: gpmA (KPNIH29_08180); 2,3-bisphosphoglycerate-independent phosphoglycerate mutase: KPNIH29_25330; 2,3-bisphosphoglycerate-dependent phosphoglycerate mutase: KPNIH29_03815.
- alpha-D-Glucose 6-phosphate <=> beta-D-Fructose 6-phosphate (R02740, EC 5.3.1.9). Catalysed by glucose-6-phosphate isomerase: pgi.
- Toluate <=> cis-1,2-Dihydroxy-4-methylcyclohexa-3,5-diene-1-carboxylate. Toluate + Oxygen + NADPH + H+ <=> cis-1,2-Dihydroxy-4-methylcyclohexa-3,5-diene-1-carboxylate + NADP+ (R05291, EC 1.14.12.-). Catalysed by benzoate/toluate 1,2-dioxygenase subunit alpha: KPNIH29_14255; benzoate/toluate 1,2-dioxygenase subunit beta: KPNIH29_14250; benzoate/toluate 1,2-dioxygenase reductase component: KPNIH29_14245.
- cis-1,2-Dihydroxy-4-methylcyclohexa-3,5-diene-1-carboxylate <=> 4-Methylcatechol. cis-1,2-Dihydroxy-4-methylcyclohexa-3,5-diene-1-carboxylate + NADP+ <=> 4-Methylcatechol + CO2 + NADPH + H+ (R05293, EC 1.3.1.67). Catalysed by dihydroxycyclohexadiene carboxylate dehydrogenase: benD.
- 4-Hydroxybenzoate <=> Phenol. 4-Hydroxybenzoate <=> Phenol + CO2 (R01238, EC 4.1.1.61). Catalysed by vanillate/4-hydroxybenzoate decarboxylase subunit C: KPNIH29_20950; flavin prenyltransferase: KPNIH29_18820, KPNIH29_20955; vanillate/4-hydroxybenzoate decarboxylase subunit D: KPNIH29_20945.
- 3,4-Dihydroxybenzoate <=> 3-Carboxy-cis,cis-muconate. 3,4-Dihydroxybenzoate + Oxygen <=> 3-Carboxy-cis,cis-muconate (R01631, EC 1.13.11.3). Catalysed by protocatechuate 3,4-dioxygenase, alpha subunit: KPNIH29_14665; protocatechuate 3,4-dioxygenase, beta subunit: KPNIH29_14660.
- Formate <=> CO2. Formate + NAD+ <=> H+ + CO2 + NADH (R00519, EC 1.17.1.9). Catalysed by formate dehydrogenase major subunit: KPNIH29_00220, KPNIH29_00225; formate dehydrogenase iron-sulfur subunit: KPNIH29_00215; formate dehydrogenase subunit gamma: KPNIH29_00210.
- 4-Hydroxybenzoate <=> 3,4-Dihydroxybenzoate. 4-Hydroxybenzoate + Oxygen + NADPH + H+ <=> 3,4-Dihydroxybenzoate + NADP+ + H2O (R01298, EC 1.14.13.2). Catalysed by p-hydroxybenzoate 3-monooxygenase: KPNIH29_03635.
- Benzoate <=> (1R,6S)-1,6-Dihydroxycyclohexa-2,4-diene-1-carboxylate. Benzoate + NADPH + H+ + Oxygen <=> (1R,6S)-1,6-Dihydroxycyclohexa-2,4-diene-1-carboxylate + NADP+ (R05622, EC 1.14.12.10). Catalysed by benzoate/toluate 1,2-dioxygenase subunit alpha: KPNIH29_14255; benzoate/toluate 1,2-dioxygenase subunit beta: KPNIH29_14250; benzoate/toluate 1,2-dioxygenase reductase component: KPNIH29_14245.
- S-(Hydroxymethyl)glutathione <=> S-Formylglutathione. S-(Hydroxymethyl)glutathione + NAD+ <=> S-Formylglutathione + NADH + H+ (R06983, EC 1.1.1.284). Catalysed by S-(hydroxymethyl)glutathione dehydrogenase / alcohol dehydrogenase: KPNIH29_14680.
- S-Formylglutathione <=> Formate. S-Formylglutathione + H2O <=> Formate + Glutathione (R00527, EC 3.1.2.12). Catalysed by S-formylglutathione hydrolase: KPNIH29_18230.
- 3-Hydroxybenzaldehyde <=> 3-Hydroxybenzoate. 3-Hydroxybenzaldehyde + NAD+ + H2O <=> 3-Hydroxybenzoate + NADH + H+ (R07667, EC 1.2.1.28). Catalysed by benzaldehyde dehydrogenase (NAD): KPNIH29_14500.
- 4-Hydroxybenzaldehyde <=> 4-Hydroxybenzoate. 4-Hydroxybenzaldehyde + NAD+ + H2O <=> 4-Hydroxybenzoate + NADH + H+ (R01293, EC 1.2.1.28). Catalysed by benzaldehyde dehydrogenase (NAD): KPNIH29_14500.
- D-Gluconic acid <=> 6-Phospho-D-gluconate. ATP + D-Gluconic acid <=> ADP + 6-Phospho-D-gluconate (R01737, EC 2.7.1.12). Catalysed by gluconokinase: gntK (KPNIH29_24535).
- D-Gluconic acid <=> 2-Keto-D-gluconic acid. D-Gluconic acid + NADP+ <=> 2-Keto-D-gluconic acid + NADPH + H+ (R01739, EC 1.1.1.215). Catalysed by glyoxylate/hydroxypyruvate/2-ketogluconate reductase: KPNIH29_25130.
- D-Gluconic acid <=> 2-Keto-D-gluconic acid. D-Gluconic acid + FAD <=> 2-Keto-D-gluconic acid + FADH2 (R01741, EC 1.1.99.3). Catalysed by gluconate 2-dehydrogenase alpha chain: KPNIH29_15315; gluconate 2-dehydrogenase gamma chain: KPNIH29_15320; gluconate 2-dehydrogenase (acceptor) , cytochrome c subunit: KPNIH29_15310.
- 2-Dehydro-3-deoxy-D-gluconate <=> (4S)-4,6-Dihydroxy-2,5-dioxohexanoate. 2-Dehydro-3-deoxy-D-gluconate + NAD+ <=> (4S)-4,6-Dihydroxy-2,5-dioxohexanoate + NADH + H+ (R01542, EC 1.1.1.127). Catalysed by 2-dehydro-3-deoxy-D-gluconate 5-dehydrogenase: KPNIH29_10920, KPNIH29_21765.
- L-Aspartate 4-semialdehyde <=> (2S,4S)-4-Hydroxy-2,3,4,5-tetrahydrodipicolinate. L-Aspartate 4-semialdehyde + Pyruvate <=> (2S,4S)-4-Hydroxy-2,3,4,5-tetrahydrodipicolinate + H2O (R10147, EC 4.3.3.7). Catalysed by 4-hydroxy-tetrahydrodipicolinate synthase: KPNIH29_17045, KPNIH29_19425.
- L-2,4-Diaminobutanoate <=> 1,3-Diaminopropane. L-2,4-Diaminobutanoate <=> 1,3-Diaminopropane + CO2 (R07650, EC 4.1.1.86). Catalysed by L-2,4-diaminobutyrate decarboxylase: KPNIH29_13855.
- 2-Oxohept-3-enedioate <=> 2,4-Dihydroxyhept-2-enedioate. 2-Oxohept-3-enedioate + H2O <=> 2,4-Dihydroxyhept-2-enedioate (R04132, EC 4.2.1.-). Catalysed by 2-oxo-hept-3-ene-1,7-dioate hydratase: KPNIH29_03435.
- 3-Hydroxypimeloyl-CoA <=> 3-Oxopimeloyl-CoA. 3-Hydroxypimeloyl-CoA + NAD+ <=> 3-Oxopimeloyl-CoA + NADH + H+ (R05305, EC 1.1.1.35). Catalysed by 3-hydroxyacyl-CoA dehydrogenase / enoyl-CoA hydratase / 3-hydroxybutyryl-CoA epimerase: fadJ; 3-hydroxyacyl-CoA dehydrogenase / enoyl-CoA hydratase / 3-hydroxybutyryl-CoA epimerase / enoyl-CoA isomerase: fadB.
- 3-Oxopimeloyl-CoA <=> Glutaryl-CoA. 3-Oxopimeloyl-CoA + CoA <=> Glutaryl-CoA + Acetyl-CoA (R05586, EC 2.3.1.16). Catalysed by acetyl-CoA acyltransferase: fadA, fadI.
- 5-Hydroxyisourate <=> 5-Hydroxy-2-oxo-4-ureido-2,5-dihydro-1H-imidazole-5-carboxylate. 5-Hydroxyisourate + H2O <=> 5-Hydroxy-2-oxo-4-ureido-2,5-dihydro-1H-imidazole-5-carboxylate (R06601, EC 3.5.2.17). Catalysed by 5-hydroxyisourate hydrolase: KPNIH29_06675, KPNIH29_13100.
- 5-Hydroxy-2-oxo-4-ureido-2,5-dihydro-1H-imidazole-5-carboxylate <=> (S)-Allantoin. 5-Hydroxy-2-oxo-4-ureido-2,5-dihydro-1H-imidazole-5-carboxylate <=> (S)-Allantoin + CO2 (R06604, EC 4.1.1.97). Catalysed by 2-oxo-4-hydroxy-4-carboxy-5-ureidoimidazoline decarboxylase: KPNIH29_13095.
- (S)-Allantoin <=> Allantoate. (S)-Allantoin + H2O <=> Allantoate (R02425, EC 3.5.2.5). Catalysed by allantoinase: KPNIH29_13775.
- Urea <=> HCO3- + Ammonia. Urea + 2 H2O <=> HCO3- + 2 Ammonia (R13420, EC 3.5.1.5). Catalysed by urease subunit alpha: ureC (KPNIH29_22835); urease subunit beta: ureB (KPNIH29_22830); urease subunit gamma: ureA (KPNIH29_22825).
- Ammonia <=> L-Glutamine. ATP + L-Glutamate + Ammonia <=> ADP + Orthophosphate + L-Glutamine (R00253, EC 6.3.1.2). Catalysed by glutamine synthetase: glnA (KPNIH29_00155).
- Allantoate <=> (S)-Ureidoglycine. Allantoate + H2O <=> (S)-Ureidoglycine + Ammonia + CO2 (R02423, EC 3.5.3.9). Catalysed by allantoate deiminase: KPNIH29_13635, KPNIH29_27465.
- (S)-Allantoin <=> (R)(-)-Allantoin (R03925, EC 5.1.99.3). Catalysed by allantoin racemase: KPNIH29_13780.
- Urate <=> 5-Hydroxyisourate. Urate + NADH + H+ + Oxygen <=> 5-Hydroxyisourate + NAD+ + H2O (R09514, EC 1.14.13.113). Catalysed by FAD-dependent urate hydroxylase: KPNIH29_13085.
- Dimethyl sulfide <=> Dimethyl sulfoxide. Dimethyl sulfide + Menaquinone + H2O <=> Dimethyl sulfoxide + Menaquinol (R09501, EC 1.8.5.3). Catalysed by anaerobic dimethyl sulfoxide reductase subunit A: KPNIH29_09045; anaerobic dimethyl sulfoxide reductase subunit B: KPNIH29_09050, KPNIH29_12615; anaerobic dimethyl sulfoxide reductase subunit C: KPNIH29_09055.
- 3'-Phosphoadenylyl sulfate <=> Adenylyl sulfate. 3'-Phosphoadenylyl sulfate + H2O <=> Adenylyl sulfate + Orthophosphate (R00508, EC 3.1.3.7). Catalysed by 3'(2'), 5'-bisphosphate nucleotidase: KPNIH29_02430.
- O-Succinyl-L-homoserine + Hydrogen sulfide <=> L-Homocysteine + Succinate (R01288, EC 2.5.1.48). Catalysed by cystathionine gamma-synthase: KPNIH29_00415.
- 3-Oxoadipate <=> 3-Oxoadipyl-CoA. Succinyl-CoA + 3-Oxoadipate <=> Succinate + 3-Oxoadipyl-CoA (R02990, EC 2.8.3.6). Catalysed by 3-oxoadipate CoA-transferase, alpha subunit: KPNIH29_12400; 3-oxoadipate CoA-transferase, beta subunit: KPNIH29_12405.
- Nitrogen <=> Ammonia. 16 ATP + Nitrogen + 8 Reduced ferredoxin + 8 H+ + 16 H2O <=> 16 Orthophosphate + 16 ADP + 8 Oxidized ferredoxin + 2 Ammonia + Hydrogen (R05185, EC 1.18.6.1). Catalysed by nitrogenase molybdenum-iron protein alpha chain: KPNIH29_17530; nitrogenase iron protein NifH: nifH; nitrogenase molybdenum-iron protein beta chain: KPNIH29_17535.
- Thiosulfate <=> Sulfite. Thiosulfate + Cyanide ion <=> Sulfite + Thiocyanate (R01931, EC 2.8.1.1). Catalysed by thiosulfate/3-mercaptopyruvate sulfurtransferase: sseA (KPNIH29_19615); thiosulfate sulfurtransferase: glpE (KPNIH29_24475).
- Parapyruvate <=> Pyruvate. Parapyruvate <=> 2 Pyruvate (R00008, EC 4.1.3.17). Catalysed by 4-hydroxy-4-methyl-2-oxoglutarate aldolase: KPNIH29_25905.
- D-Glucose 1-phosphate <=> UDP-glucose. UTP + D-Glucose 1-phosphate <=> Diphosphate + UDP-glucose (R00289, EC 2.7.7.9). Catalysed by UTP--glucose-1-phosphate uridylyltransferase: KPNIH29_15975, KPNIH29_17855.
- UDP-glucose <=> UDP-glucuronate. UDP-glucose + H2O + 2 NAD+ <=> UDP-glucuronate + 2 NADH + 2 H+ (R00286, EC 1.1.1.22). Catalysed by UDPglucose 6-dehydrogenase: KPNIH29_17750.
- 4-Carboxy-4-hydroxy-2-oxoadipate <=> Pyruvate + Oxaloacetate. 4-Carboxy-4-hydroxy-2-oxoadipate <=> Oxaloacetate + Pyruvate (R00350, EC 4.1.3.17). Catalysed by 4-hydroxy-4-methyl-2-oxoglutarate aldolase: KPNIH29_25905.
- O-Phospho-L-serine <=> L-Serine. O-Phospho-L-serine + H2O <=> L-Serine + Orthophosphate (R00582, EC 3.1.3.3). Catalysed by phosphoserine phosphatase: serB (KPNIH29_03780).
- (R)-Lactate <=> Pyruvate. (R)-Lactate + NAD+ <=> Pyruvate + NADH + H+ (R00704, EC 1.1.1.28). Catalysed by D-lactate dehydrogenase (quinone): KPNIH29_18120; D-lactate dehydrogenase: KPNIH29_11670.
